Androgen metabolism in Homo sapiens
Subsystem of ecModel (SysBioChalmers/EnzymeConstrained_humanModels), a genome-scale metabolic model of Homo sapiens. It holds 35 reactions and 22 genes.
The model file names no subsystems; reactions are grouped by the subsystem or pathway that their identifiers have in BiGG, VMH, KEGG or MetaCyc, so a group may be only a fragment of its pathway.

- H+ [endoplasmic reticulum] + NADPH [endoplasmic reticulum] + O2 [endoplasmic reticulum] + pregnenolone [endoplasmic reticulum] + 0.000326797 prot_P05093 [extracellular] -> 17alpha-hydroxypregnenolone [endoplasmic reticulum] + H2O [endoplasmic reticulum] + NADP+ [endoplasmic reticulum]. (No1), encoded by CYP17A1.
- 17alpha-hydroxypregnenolone + H+ + NADPH + O2 -> pmet_HMR_1960 in the endoplasmic reticulum. (arm), encoded by CYP17A1 or BCO2.
- dehydroepiandrosterone + NAD+ -> pmet_HMR_1968 in the endoplasmic reticulum. (arm), encoded by HSD3B1 or HSD3B2.
- 5-androstene-3,17-dione + H+ + NAD+ -> pmet_HMR_1970 in the cytosol. (arm), encoded by HSD3B1 or HSD3B2.
- 5-androstene-3,17-dione + H+ + NAD+ -> pmet_HMR_1971 in the endoplasmic reticulum. (arm), encoded by HSD3B1 or HSD3B2.
- 4-androstene-3,17-dione + H+ + NADPH -> pmet_HMR_1974 in the endoplasmic reticulum. (arm), encoded by HSD17B6 or HSD17B2 or HSD17B1 or HSD17B3 or HSD17B7 or HSD17B12 or AKR1C3 or HSD17B11 or HSD17B8.
- H+ + NADPH + testosterone -> pmet_HMR_1976 in the cytosol. (arm), encoded by SRD5A3 or SRD5A1.
- H+ + NADPH + testosterone -> pmet_HMR_1977 in the endoplasmic reticulum. (arm), encoded by SRD5A3 or SRD5A1.
- pregn-5-ene-3,20-dione-17-ol -> pmet_HMR_1983 in the cytosol. (arm), encoded by HSD3B1 or HSD3B2.
- 4-androstene-3,17-dione + H+ + NADPH -> pmet_HMR_2015 in the endoplasmic reticulum. (arm), encoded by SRD5A3 or SRD5A1.
- 5alpha-androstane-3,17-dione + H+ + NADH -> pmet_HMR_2017 in the endoplasmic reticulum. (arm), encoded by AKR1C2 or AKR1C1 or AKR1C3 or AKR1C4.
- 5alpha-androstane-3,17-dione + H+ + NADPH -> pmet_HMR_2019 in the endoplasmic reticulum. (arm), encoded by AKR1C2 or AKR1C1 or AKR1C3 or AKR1C4.
- acetate + dehydroepiandrosterone + H2O + NADP+ -> pmet_HMR_1960_REV in the endoplasmic reticulum. (reversible) (arm), encoded by CYP17A1 or BCO2.
- 5alpha-androstane-3,17-dione + NADP+ -> pmet_HMR_2015_REV in the endoplasmic reticulum. (reversible) (arm), encoded by SRD5A3 or SRD5A1.
- H+ [cytosol] + NADPH [cytosol] + O2 [cytosol] + pregnenolone [cytosol] + 0.000326797 prot_P05093 [extracellular] -> 17alpha-hydroxypregnenolone [cytosol] + H2O [cytosol] + NADP+ [cytosol]. (No1), encoded by CYP17A1.
- 17alpha-hydroxypregnenolone [cytosol] + 2 H+ [cytosol] + 2 NADPH [cytosol] + O2 [cytosol] + 2.17014e-06 prot_P05093 [extracellular] -> acetaldehyde [cytosol] + dehydroepiandrosterone [cytosol] + 2 H2O [cytosol] + 2 NADP+ [cytosol]. (No1), encoded by CYP17A1.
- dehydroepiandrosterone + NAD+ -> pmet_HMR_1967 in the cytosol. (arm), encoded by HSD3B1 or HSD3B2.
- dehydroepiandrosterone [cytosol] + PAPS [cytosol] + 0.000534188 prot_P49888 [extracellular] -> dehydroepiandrosterone sulfate [cytosol] + PAP [cytosol]. (No1), encoded by SULT1E1.
- 17alpha-hydroxypregnenolone + H+ + NADPH + O2 -> pmet_HMR_1959 in the cytosol. (arm), encoded by CYP17A1 or BCO2.
- 17alpha-hydroxypregnenolone [cytosol] + PAPS [cytosol] + 0.0213675 prot_O00204 [extracellular] -> 17alpha-hydroxypregnenolone sulfate [cytosol] + PAP [cytosol]. (No1), encoded by SULT2B1.
- 17alpha-hydroxypregnenolone sulfate [cytosol] + H2O [cytosol] + 4.28669e-05 prot_P08842 [extracellular] -> 17alpha-hydroxypregnenolone [cytosol] + sulfate [cytosol]. (No1), encoded by STS.
- 17alpha-hydroxypregnenolone + NAD+ -> pmet_HMR_1982 in the cytosol. (arm), encoded by HSD3B1 or HSD3B2.
- 5-alpha-dihydrotestosterone [cytosol] + sulfate [cytosol] + 4.28669e-05 prot_P08842 [extracellular] -> 5alpha-dihydrotestosterone-sulfate [cytosol] + H2O [cytosol]. (No1), encoded by STS.
- 5alpha-dihydrotestosterone-sulfate [cytosol] + H2O [cytosol] + 4.28669e-05 prot_P08842 [extracellular] -> 5-alpha-dihydrotestosterone [cytosol] + sulfate [cytosol]. (reversible) (No1), encoded by STS.
- 5-alpha-dihydrotestosterone [cytosol] + H+ [cytosol] + NADPH [cytosol] + 0.0036075 prot_P17516 [extracellular] -> 5alpha-androstane-3alpha,17beta-diol [cytosol] + NADP+ [cytosol]. (No1), encoded by AKR1C4.
- 5alpha-androstane-3alpha,17beta-diol [cytosol] + NADP+ [cytosol] + 1.10668e-06 prot_P17516 [extracellular] -> 5-alpha-dihydrotestosterone [cytosol] + H+ [cytosol] + NADPH [cytosol]. (reversible) (No1), encoded by AKR1C4.
- androsterone [cytosol] + sulfate [cytosol] + 4.28669e-05 prot_P08842 [extracellular] -> androsterone sulfate [cytosol] + H2O [cytosol]. (reversible) (No1), encoded by STS.
- androsterone sulfate [cytosol] + H2O [cytosol] + 4.28669e-05 prot_P08842 [extracellular] -> androsterone [cytosol] + sulfate [cytosol]. (No1), encoded by STS.
- PAPS [cytosol] + pregnenolone [cytosol] + 0.0213675 prot_O00204 [extracellular] -> PAP [cytosol] + pregnenolone sulfate [cytosol]. (No1), encoded by SULT2B1.
- H2O [cytosol] + pregnenolone sulfate [cytosol] + 4.28669e-05 prot_P08842 [extracellular] -> pregnenolone [cytosol] + sulfate [cytosol]. (No1), encoded by STS.
- 4-androstene-3,17-dione + H+ + NADPH -> pmet_HMR_1973 in the cytosol. (arm), encoded by HSD17B6 or HSD17B2 or HSD17B1 or HSD17B3 or HSD17B7 or HSD17B12 or AKR1C3 or HSD17B11 or HSD17B8.
- 4-androstene-3,17-dione [cytosol] + H+ [cytosol] + NADPH [cytosol] + 0.00277778 prot_P51857 [extracellular] -> 5alpha-androstane-3,17-dione [cytosol] + NADP+ [cytosol]. (No1), encoded by AKR1D1.
- 5alpha-androstane-3,17-dione + H+ + NADH -> pmet_HMR_2016 in the cytosol. (arm), encoded by AKR1C2 or AKR1C1 or AKR1C3 or AKR1C4.
- 5alpha-androstane-3,17-dione + H+ + NADPH -> pmet_HMR_2018 in the cytosol. (arm), encoded by AKR1C2 or AKR1C1 or AKR1C3 or AKR1C4.
- 5alpha-androstane-3,17-dione [cytosol] + NADP+ [cytosol] + 0.0014245 prot_P51857 [extracellular] -> 4-androstene-3,17-dione [cytosol] + H+ [cytosol] + NADPH [cytosol]. (reversible) (No1), encoded by AKR1D1.

Genes: CYP17A1, SULT2B1, STS, BCO2, HSD3B1, HSD3B2, SULT1E1, HSD17B6, HSD17B2, HSD17B1, HSD17B3, HSD17B7, HSD17B12, AKR1C3, HSD17B11, HSD17B8, SRD5A3, SRD5A1, AKR1C4, AKR1D1, AKR1C2, AKR1C1